One subsystem of 68892.124 (emmamglass/ProbioticsAndWomensHealth), a genome-scale metabolic model of Streptococcus infantis: 13 reactions and 11 genes.
The model file names no subsystems; reactions are grouped by the subsystem or pathway that their identifiers have in BiGG, VMH, KEGG or MetaCyc, so a group may be only a fragment of its pathway.
Identifiers like snx:SPNOXC07510 are KEGG genes, often of other species, which seem to stand in for this genome's matching genes.

- Pantetheine + ATP <-> Phosphopantetheine + ADP + H+ in the cytosol. ATP:pantothenate 4'-phosphotransferase (EC 2.7.1.33, 2.7.1.34), encoded by snx:SPNOXC07510.
- ATP + Phosphopantetheine -> PPi + Dephospho-CoA in the cytosol. Pantetheine-Phosphate Adenylyltransferase (EC 2.7.7.3), encoded by strn:SNAG_0326.
- Dephospho-CoA + ATP -> ADP + CoA + H+ in the cytosol. Dephospho-Coa Kinase (EC 2.7.1.24), encoded by sor:SOR_1178.
- N-Pantothenoylcysteine + ATP <-> ADP + H+ + (R)-4'-Phosphopantothenoyl-L-cysteine in the cytosol. ATP:pantothenate 4'-phosphotransferase (EC 2.7.1.33), encoded by snx:SPNOXC07510.
- (R)-4'-Phosphopantothenoyl-L-cysteine + H+ -> Phosphopantetheine + CO2 in the cytosol. N-[(R)-4'-Phosphopantothenoyl]-L-cysteine carboxy-lyase (EC 4.1.1.36), encoded by strn:SNAG_0939.
- 2 Pyruvate + H+ -> ALCTT + CO2 in the cytosol. Acetolactate Synthase (EC 2.2.1.6), encoded by sor:SOR_1680 or scp:HMPREF0833_11917.
- NADPH + H+ + ALCTT <-> NADP + 2,3-Dihydroxy-isovalerate in the cytosol. 2,3-Dihydroxy-3-Methylbutanoate:Nadp+ Oxidoreductase (Isomerizing) (EC 1.1.1.86), encoded by strn:SNAG_1624.
- 2,3-Dihydroxy-isovalerate -> H2O + 3-Methyl-2-oxobutanoate in the cytosol. 2,3-Dihydroxy-3-methylbutanoate hydro-lyase (EC 4.2.1.9), encoded by stv:V470_00535.
- apo-ACP + CoA <-> Adenosine 3-5-bisphosphate + ACP in the cytosol. CoA:apo-[acyl-carrier-protein] pantetheinephosphotransferase (EC 2.7.8.-, 2.7.8.7), encoded by strn:SNAG_0537.
- Pantoate + NADP <-> 2-Dehydropantoate + NADPH + H+ in the cytosol. (R)-Pantoate:NADP+ 2-oxidoreductase (EC 1.1.1.169), encoded by sdz:Asd1617_00381.
- PAN [extracellular] + H2O [cytosol] + ATP [cytosol] -> ADP [cytosol] + Phosphate [cytosol] + H+ [cytosol] + PAN [cytosol]. ATP:pantothenate 4-phosphotransferase, no gene assigned.
- PAN + ATP <-> 4-phosphopantothenate + ADP + H+ in the cytosol. ATP:pantothenate 4'-phosphotransferase (EC 2.7.1.33), encoded by snx:SPNOXC07510.
- 4-phosphopantothenate + CTP + L-Cysteine -> PPi + CMP + 2 H+ + (R)-4'-Phosphopantothenoyl-L-cysteine in the cytosol. (R)-4'-Phosphopantothenate:L-Cysteine Ligase (EC 6.3.2.5), encoded by strn:SNAG_0940.

Subsystem: Pantothenate and CoA biosynthesis